One subsystem of AGORA2 Staphylococcus aureus subsp aureus 122051, a genome-scale metabolic model of Staphylococcus aureus subsp aureus 122051, version 2.01: 24 reactions and 18 genes.

1. 4-amino-4-deoxychorismate synthase, EC 2.6.1.85
   chorismate + L-glutamine → 4-amino-4-deoxychorismate + L-glutamate  (cytosol)
   Genes: 1137131.3.781_22.peg or 1137131.3.782_21.peg

2. 4-aminobenzoate synthase, EC 4.1.3.38
   4-amino-4-deoxychorismate → 4-Aminobenzoate + H+ + Pyruvate  (cytosol)
   Genes: 1137131.3.780.peg or 1137131.3.781_22.peg

3. dihydropteroate synthase, EC 2.5.1.15
   2-Amino-4-hydroxy-6-hydroxymethyl-7,8-dihydropteridine + 4-Aminobenzoate → Dihydropteroate + H2O  (cytosol)
   Genes: S122051_RS09170

4. dihydrofolate synthase, EC 6.3.2.12
   ATP + Dihydropteroate + L-glutamate → ADP + 7,8-Dihydrofolate + H+ + phosphate  (cytosol)
   Genes: 1137131.3.1604_11_19.peg

5. dihydrofolate reductase, EC 1.5.1.3
   7,8-Dihydrofolate + NADP+ ⇌ Folate + NADPH  (cytosol)
   Genes: S122051_RS15605

6. Dihydrofolate Reductase, EC 1.5.1.3
   7,8-Dihydrofolate + H+ + NADPH ⇌ NADP+ + 5,6,7,8-Tetrahydrofolate  (cytosol)
   Genes: 1137131.3.2293_12.peg

7. TetrahydrofolateL-glutamate gamma-ligase (ADP-forming), EC 6.3.2.17
   ATP + L-glutamate + 5,6,7,8-Tetrahydrofolate → ADP + H+ + phosphate + Tetrahydrofolyl-[Glu](2)  (cytosol)
   Genes: 1137131.3.1604_11_19.peg

8. Formate-Tetrahydrofolate Ligase, EC 6.3.2.17
   ATP + Formate + 5,6,7,8-Tetrahydrofolate → 10-Formyltetrahydrofolate + ADP + phosphate  (cytosol)
   Genes: S122051_RS12550

9. Folylpolyglutamate Synthetase (10Fthf), EC 6.3.2.17
   10-Formyltetrahydrofolate + ATP + 4 L-glutamate → 10-formyltetrahydrofolate-[Glu](5) + ADP + 3 H2O + H+ + phosphate  (cytosol)
   Genes: S122051_RS12205 and S122051_RS12205

10. Methenyltetrahydrofolate Cyclohydrolase, EC 3.5.4.9
   H2O + 5,10-Methenyltetrahydrofolate ⇌ 10-Formyltetrahydrofolate + H+  (cytosol)
   Genes: S122051_RS12550 or (S122051_RS14485 and S122051_RS14485)

11. dihydropteroate synthase, EC 2.5.1.15
   2-Amino-4-hydroxy-6-hydroxymethyl-7,8-dihydropteridine diphosphate + 4-Aminobenzoate → Dihydropteroate + Diphosphate  (cytosol)
   Genes: 1137131.3.972.peg

12. alkaline phosphatase (Dihydroneopterin), EC 3.1.3.1
   7,8-dihydroneopterin 3-triphosphate(4-) + 3 H2O → Dihydroneopterin + 2 H+ + 3 phosphate  (cytosol)
   Genes: S122051_RS13350

13. dihydroneopterin aldolase, EC 4.1.2.25
   Dihydroneopterin → 2-Amino-4-hydroxy-6-hydroxymethyl-7,8-dihydropteridine + glycolaldehyde  (cytosol)
   Genes: 1137131.3.973_7.peg

14. 2-amino-4-hydroxy-6-hydroxymethyldihydropteridine diphosphokinase, EC 2.7.6.3
   2-Amino-4-hydroxy-6-hydroxymethyl-7,8-dihydropteridine + ATP → 2-Amino-4-hydroxy-6-hydroxymethyl-7,8-dihydropteridine diphosphate + AMP + H+  (cytosol)
   Genes: 1137131.3.974.peg

15. Meso-diaminopimelate D-dehydrogenase, EC 1.4.1.16
   meso-2,6-Diaminoheptanedioate + H2O + NADP+ ⇌ H+ + L-2-Amino-6-oxopimelate + NADPH + Ammonium  (cytosol)
   Genes: 1137131.3.486.peg

16. Dihydroneopterin triphosphate pyrophosphatase, EC 3.6.1.-
   7,8-dihydroneopterin 3-triphosphate(4-) + H2O → Dihydroneopterin monophosphate + H+ + Diphosphate  (cytosol)

17. Dihydroneopterin monophosphate dephosphorylase, EC 3.6.1.-
   Dihydroneopterin monophosphate + H2O → Dihydroneopterin + phosphate  (cytosol)

18. 5-Formethyltetrahydrofolate Cyclo-Ligase, EC 6.3.3.2
   5-formyltetrahydrofolate(2-) + ATP → ADP + 5,10-Methenyltetrahydrofolate + phosphate  (cytosol)
   Genes: S122051_RS04820

19. Methylenetetrahydrofolate Dehydrogenase (NADP), EC 1.5.1.5
   5,10-Methylenetetrahydrofolate + NADP+ ⇌ 5,10-Methenyltetrahydrofolate + NADPH  (cytosol)
   Genes: S122051_RS14485 and S122051_RS14485

20. methylenetetrahydrofolate reductase NADPH2, EC 1.5.1.20
   5-Methyltetrahydrofolate + NADP+ ⇌ 2 H+ + 5,10-Methylenetetrahydrofolate + NADPH  (cytosol)
   Genes: S122051_RS07365

21. GTP 7, 8-8, 9-Dihydrolase, EC 3.5.4.16
   GTP + H2O → Formamidopyrimidine nucleoside triphosphate  (cytosol)
   Genes: S122051_RS10595

22. Formamidopyrimidine Nucleoside Triphosphate 7, 8-8, 9-Dihydrolase, EC 3.5.4.16
   Formamidopyrimidine nucleoside triphosphate + H2O → 2,5-Diaminopyrimidine nucleoside triphosphate + Formate + H+  (cytosol)
   Genes: S122051_RS10595

23. GTP 7, 8-8, 9-Dihydrolase, EC 3.5.4.16
   2,5-Diaminopyrimidine nucleoside triphosphate → 2,5-Diamino-6-(5-triphosphoryl-3,4-trihydroxy-2-oxopentyl)- amino-4-oxopyrimidine  (cytosol)
   Genes: S122051_RS10595

24. 2-Amino-4-Hydroxy-6- (Erythro-1, 2, 3-Trihydroxypropyl) Dihydropteridine Triphosphate 7, 8-8, 9-Dihydrolase, EC 3.5.4.16
   7,8-dihydroneopterin 3-triphosphate(4-) + H2O → 2,5-Diamino-6-(5-triphosphoryl-3,4-trihydroxy-2-oxopentyl)- amino-4-oxopyrimidine  (cytosol)
   Genes: S122051_RS10595

Genes: 1137131.3.780.peg, 1137131.3.781_22.peg, 1137131.3.782_21.peg, S122051_RS13350, 1137131.3.486.peg, S122051_RS15605, 1137131.3.2293_12.peg, 1137131.3.1604_11_19.peg, 1137131.3.973_7.peg, S122051_RS09170, 1137131.3.972.peg, S122051_RS12205, S122051_RS04820, S122051_RS12550, 1137131.3.974.peg, S122051_RS07365, S122051_RS14485, S122051_RS10595

Subsystem: Folate metabolism